One subsystem of 153721.0 (lanl/friendlyNets), a genome-scale metabolic model of Sporocytophaga myxococcoides: 14 reactions and 8 genes.
The model file names no subsystems; reactions are grouped by the subsystem or pathway that their identifiers have in BiGG, VMH, KEGG or MetaCyc, so a group may be only a fragment of its pathway.

1. ATP:pantothenate 4'-phosphotransferase, EC 2.7.1.33
   PAN + ATP -> ADP + H+ + 4-phosphopantothenate  (cytosol)
   Genes: GAL87225.1

2. (R)-4'-Phosphopantothenate:L-cysteine ligase, EC 6.3.2.5
   CTP + L-Cysteine + 4-phosphopantothenate -> (R)-4'-Phosphopantothenoyl-L-cysteine + PPi + CMP + 2 H+  (cytosol)
   Genes: GAL86961.1

3. N-[(R)-4'-Phosphopantothenoyl]-L-cysteine carboxy-lyase, EC 4.1.1.36
   H+ + (R)-4'-Phosphopantothenoyl-L-cysteine -> CO2 + Phosphopantetheine  (cytosol)
   Genes: GAL86961.1

4. ATP:pantetheine-4'-phosphate adenylyltransferase, EC 2.7.7.3
   Phosphopantetheine + ATP -> PPi + Dephospho-CoA  (cytosol)
   Genes: GAL83289.1

5. ATP:dephospho-CoA 3'-phosphotransferase, EC 2.7.1.24
   Dephospho-CoA + ATP -> ADP + CoA + H+  (cytosol)
   Genes: GAL86905.1

6. (R)-4'-Phosphopantothenate:L-cysteine ligase, EC 6.3.2.5, 6.3.2.51
   ATP + L-Cysteine + 4-phosphopantothenate -> PPi + AMP + 2 H+ + (R)-4'-Phosphopantothenoyl-L-cysteine  (cytosol)
   Genes: GAL86961.1

7. ATP:pantothenate 4'-phosphotransferase, EC 2.7.1.33
   N-Pantothenoylcysteine + ATP -> ADP + H+ + (R)-4'-Phosphopantothenoyl-L-cysteine  (cytosol)
   Genes: GAL87225.1

8. ATP:pantothenate 4'-phosphotransferase, EC 2.7.1.33, 2.7.1.34
   Pantetheine + ATP -> ADP + H+ + Phosphopantetheine  (cytosol)
   Genes: GAL87225.1

9. 2,3-Dihydroxy-3-methylbutanoate:NADP+ oxidoreductase (isomerizing), EC 1.1.1.86
   ALCTT + NADPH + H+ <-> NADP + 2,3-Dihydroxy-isovalerate  (cytosol)
   Genes: GAL85818.1

10. 2,3-Dihydroxy-3-methylbutanoate hydro-lyase, EC 4.2.1.9
   2,3-Dihydroxy-isovalerate -> 3-Methyl-2-oxobutanoate + H2O  (cytosol)
   Genes: GAL84585.1

11. 5,10-Methylenetetrahydrofolate:3-methyl-2-oxobutanoate hydroxymethyltransferase, EC 2.1.2.11
   H2O + 3-Methyl-2-oxobutanoate + 5-10-Methylenetetrahydrofolate <-> 2-Dehydropantoate + Tetrahydrofolate  (cytosol)
   Genes: GAL84151.1

12. (R)-Pantoate:NADP+ 2-oxidoreductase, EC 1.1.1.169
   NADPH + H+ + 2-Dehydropantoate -> NADP + Pantoate  (cytosol)

13. [Acyl-carrier-protein] 4'-pantetheine-phosphohydrolase, EC 3.1.4.14
   H2O + ACP -> apo-ACP + 2 H+ + Phosphopantetheine  (cytosol)
   Genes: GAL87433.1

14. CoA:apo-[acyl-carrier-protein] pantetheinephosphotransferase, EC 2.7.8.-, 2.7.8.7
   CoA + apo-ACP -> Adenosine 3-5-bisphosphate + ACP  (cytosol)

Subsystem: Pantothenate and CoA biosynthesis